Propanoate metabolism in an organism or community that the file does not name
Subsystem of GCF_001421785 (apachecolab/GEM-Generation-Pipeline), a genome-scale metabolic model of an organism or community that the file does not name. It holds 3 reactions and 1 gene.
The model file names no subsystems; reactions are grouped by the subsystem or pathway that their identifiers have in BiGG, VMH, KEGG or MetaCyc, so a group may be only a fragment of its pathway.

reaction | equation | compartment | EC | gene rule | PMID
APAT_1 | ATP + Propionate (n-C3:0) ⇌ Propionyladenylate + Diphosphate | cytosol | - | WP_056423158.1 | -
PACPT_1 | CoA + Propionyladenylate ⇌ AMP + Propanoyl-CoA | cytosol | - | WP_056423158.1 | -
MMTSAO: (S)-Methylmalonate semialdehyde:NAD+ oxidoreductase (CoA-propanoylating) | CoA + (S)-Methylmalonate semialdehyde + NAD+ → CO2 + NADH + Propanoyl-CoA | cytosol | 1.2.1.27 | - | -